Transport, extracellular in Bacillus mojavensis RO-H-1 = KCTC3706 (part 1 of 2)
Subsystem of AGORA 1.03 Bacillus mojavensis RO-H-1 = KCTC3706, a genome-scale metabolic model of Bacillus mojavensis RO-H-1 = KCTC3706. It holds 214 reactions and 203 genes.

1. 1,2 diacylglycerol transport (extracellular to cytoplasm, n-C18:0) (12DGR180ti)
   1,2-Diacyl-sn-glycerol (dioctadecanoyl, n-C18:0) [extracellular space] => 1,2-Diacyl-sn-glycerol (dioctadecanoyl, n-C18:0) [cytosol]

2. S-Propane-1,2-diol facilitated transport (12PPDt)
   (S)-propane-1,2-diol [extracellular space] <=> (S)-propane-1,2-diol [cytosol]

3. 3-Methyl-2-oxopentanoate transport via proton symport reversible (3MOPt2r)
   3-methyl-2-oxopentanoate [extracellular space] + H+ [extracellular space] <=> 3-methyl-2-oxopentanoate [cytosol] + H+ [cytosol]

4. 4-aminobenzoic acid transport via proton symport (4ABZt2)
   4-Aminobenzoate [extracellular space] + H+ [extracellular space] => 4-Aminobenzoate [cytosol] + H+ [cytosol]

5. 4-Hydroxybenzoate transport via proton symport (4HBZt2)
   4-hydroxybenzoate [extracellular space] + H+ [extracellular space] <=> 4-hydroxybenzoate [cytosol] + H+ [cytosol]

6. Transport of 4-Aminobutyrate  via Proton Symport, Reversible (ABUTt2r)
   4-Aminobutanoate [extracellular space] + H+ [extracellular space] <=> 4-Aminobutanoate [cytosol] + H+ [cytosol]
   Genes: g.206745.CDS.493

7. Acetaldehyde Reversible Transport (ACALDt)
   acetaldehyde [extracellular space] <=> acetaldehyde [cytosol]

8. N-Acetyl-D-glucosamine transport via PEP:Pyr PTS (ACGApts)
   N-acetyl-D-glucosamine [extracellular space] + Phosphoenolpyruvate [cytosol] => N-acetyl-D-glucosamine 6-phosphate(2-) [cytosol] + pyruvate [cytosol]
   Genes: (g.206745.CDS.3297 or g.206745.CDS.1831) and g.206745.CDS.1207 and g.206745.CDS.2799 and g.206745.CDS.2799

9. R acetoin diffusion (ACTNdiff)
   (R)-Acetoin [extracellular space] <=> (R)-Acetoin [cytosol]

10. Acetate Reversible Transport via Proton Symport (ACt2r)
   acetate [extracellular space] + H+ [extracellular space] <=> acetate [cytosol] + H+ [cytosol]

11. Adenosine Transport Cnt3 (ADNCNT3tc)
   Adenosine [extracellular space] + H+ [extracellular space] <=> Adenosine [cytosol] + H+ [cytosol]
   Genes: g.206745.CDS.2359 or g.206745.CDS.12 or g.206745.CDS.2659

12. Adenosylcobalamin transport via ABC system (ADOCBLabc)
   Adenosylcobalamin [extracellular space] + ATP [cytosol] + H2O [cytosol] => Adenosylcobalamin [cytosol] + ADP [cytosol] + H+ [cytosol] + phosphate [cytosol]
   Genes: g.206745.CDS.661 and g.206745.CDS.464 and g.206745.CDS.760

13. 2-oxoglutarate reversible transport via symport (AKGt2r)
   2-Oxoglutarate [extracellular space] + H+ [extracellular space] <=> 2-Oxoglutarate [cytosol] + H+ [cytosol]
   Genes: g.206745.CDS.131 or (g.206745.CDS.3410 or g.206745.CDS.2828)

14. L-alanyl-L-aspartate transport via ABC system (ALAASPabc)
   L-alanyl-L-aspartate [extracellular space] + ATP [cytosol] + H2O [cytosol] => ADP [cytosol] + L-alanyl-L-aspartate [cytosol] + H+ [cytosol] + phosphate [cytosol]
   Genes: (g.206745.CDS.1750 or g.206745.CDS.1314 or g.206745.CDS.1273) or (g.206745.CDS.1855 or g.206745.CDS.1498) or (g.206745.CDS.1800 or g.206745.CDS.1113 or g.206745.CDS.1960) or g.206745.CDS.1382 or (g.206745.CDS.1893 or g.206745.CDS.1252 or g.206745.CDS.1657)

15. L-alanyl-L-glutamine transport via ABC system (ALAGLNabc)
   L-alanyl-L-glutamine [extracellular space] + ATP [cytosol] + H2O [cytosol] => ADP [cytosol] + L-alanyl-L-glutamine [cytosol] + H+ [cytosol] + phosphate [cytosol]
   Genes: (g.206745.CDS.1314 or g.206745.CDS.1750 or g.206745.CDS.1273) or (g.206745.CDS.1855 or g.206745.CDS.1498) or (g.206745.CDS.1113 or g.206745.CDS.1960 or g.206745.CDS.1800) or g.206745.CDS.1382 or (g.206745.CDS.1657 or g.206745.CDS.1252 or g.206745.CDS.1893)

16. L-alanyl-L-glutamate transport via ABC system (ALAGLUabc)
   L-alanyl-L-glutamate [extracellular space] + ATP [cytosol] + H2O [cytosol] => ADP [cytosol] + L-alanyl-L-glutamate [cytosol] + H+ [cytosol] + phosphate [cytosol]
   Genes: (g.206745.CDS.1273 or g.206745.CDS.1750 or g.206745.CDS.1314) or (g.206745.CDS.1855 or g.206745.CDS.1498) or (g.206745.CDS.1113 or g.206745.CDS.1960 or g.206745.CDS.1800) or g.206745.CDS.1382 or (g.206745.CDS.1252 or g.206745.CDS.1657 or g.206745.CDS.1893)

17. L-alanylglycine transport via ABC system (ALAGLYabc)
   L-alanylglycine [extracellular space] + ATP [cytosol] + H2O [cytosol] => ADP [cytosol] + L-alanylglycine [cytosol] + H+ [cytosol] + phosphate [cytosol]
   Genes: (g.206745.CDS.1750 or g.206745.CDS.1314 or g.206745.CDS.1273) or (g.206745.CDS.1498 or g.206745.CDS.1855) or (g.206745.CDS.1113 or g.206745.CDS.1960 or g.206745.CDS.1800) or g.206745.CDS.1382 or (g.206745.CDS.1893 or g.206745.CDS.1252 or g.206745.CDS.1657)

18. L-alanyl-L-histidine transport via ABC system (ALAHISabc)
   L-alanyl-L-histidine [extracellular space] + ATP [cytosol] + H2O [cytosol] => ADP [cytosol] + L-alanyl-L-histidine [cytosol] + H+ [cytosol] + phosphate [cytosol]
   Genes: (g.206745.CDS.1314 or g.206745.CDS.1750 or g.206745.CDS.1273) or (g.206745.CDS.1498 or g.206745.CDS.1855) or (g.206745.CDS.1960 or g.206745.CDS.1113 or g.206745.CDS.1800) or g.206745.CDS.1382 or (g.206745.CDS.1252 or g.206745.CDS.1657 or g.206745.CDS.1893)

19. L-alanyl-L-leucine transport via ABC system (ALALEUabc)
   L-alanyl-L-leucine [extracellular space] + ATP [cytosol] + H2O [cytosol] => ADP [cytosol] + L-alanyl-L-leucine [cytosol] + H+ [cytosol] + phosphate [cytosol]
   Genes: (g.206745.CDS.1314 or g.206745.CDS.1750 or g.206745.CDS.1273) or (g.206745.CDS.1855 or g.206745.CDS.1498) or (g.206745.CDS.1800 or g.206745.CDS.1960 or g.206745.CDS.1113) or g.206745.CDS.1382 or (g.206745.CDS.1893 or g.206745.CDS.1252 or g.206745.CDS.1657)

20. L-alanyl-L-threonine transport via ABC system (ALATHRabc)
   L-alanyl-L-threonine [extracellular space] + ATP [cytosol] + H2O [cytosol] => ADP [cytosol] + L-alanyl-L-threonine [cytosol] + H+ [cytosol] + phosphate [cytosol]
   Genes: (g.206745.CDS.1314 or g.206745.CDS.1750 or g.206745.CDS.1273) or (g.206745.CDS.1498 or g.206745.CDS.1855) or (g.206745.CDS.1960 or g.206745.CDS.1113 or g.206745.CDS.1800) or g.206745.CDS.1382 or (g.206745.CDS.1893 or g.206745.CDS.1657 or g.206745.CDS.1252)

21. L-Alanine Reversible Transport via Proton Symport (ALAt2r)
   L-alanine [extracellular space] + H+ [extracellular space] <=> L-alanine [cytosol] + H+ [cytosol]

22. Alanine-Sodium symporter (ALAt4r)
   L-alanine [extracellular space] + Sodium [extracellular space] <=> L-alanine [cytosol] + Sodium [cytosol]
   Genes: g.206745.CDS.3582

23. Allatoin transport in via proton symport (ALLTNt2r)
   Allantoin [extracellular space] + H+ [extracellular space] <=> Allantoin [cytosol] + H+ [cytosol]
   Genes: g.206745.CDS.2438 or g.206745.CDS.2097

24. arbutin transport via PEP:Pyr PTS (ARBTpts)
   Arbutin [extracellular space] + Phosphoenolpyruvate [cytosol] => Arbutin 6-phosphate [cytosol] + pyruvate [cytosol]
   Genes: g.206745.CDS.1194 and (g.206745.CDS.1831 or g.206745.CDS.3297) and g.206745.CDS.1207 and g.206745.CDS.1194 and g.206745.CDS.1194

25. L-arabinose transport via ABC system (ARBabc), EC 3.6.3.17
   L-arabinose [extracellular space] + ATP [cytosol] + H2O [cytosol] => ADP [cytosol] + L-arabinose [cytosol] + H+ [cytosol] + phosphate [cytosol]
   Genes: (g.206745.CDS.3047 and g.206745.CDS.3527 and g.206745.CDS.3949) or (g.206745.CDS.689 or g.206745.CDS.2627) or (g.206745.CDS.3114 and g.206745.CDS.3233 and unknown gene)

26. L-arabinose transport via proton symport (ARBt2r)
   L-arabinose [extracellular space] + H+ [extracellular space] <=> L-arabinose [cytosol] + H+ [cytosol]
   Genes: g.206745.CDS.947

27. L arginine transport in via proton symport (ARGt2)
   L-argininium(1+) [extracellular space] + H+ [extracellular space] => L-argininium(1+) [cytosol] + H+ [cytosol]
   Genes: g.206745.CDS.1781 or g.206745.CDS.4050 or g.206745.CDS.2961

28. Y+Lat2 Utilized Transport (r1667)
   L-argininium(1+) [extracellular space] + Ornithine [cytosol] <=> L-argininium(1+) [cytosol] + Ornithine [extracellular space]
   Genes: g.206745.CDS.572

29. arsenobetaine transport in via ABC system (ARSENBabc)
   Arsenobetaine [extracellular space] + ATP [cytosol] + H2O [cytosol] => ADP [cytosol] + Arsenobetaine [cytosol] + H+ [cytosol] + phosphate [cytosol]
   Genes: g.206745.CDS.4174 and g.206745.CDS.4147 and g.206745.CDS.4166

30. arsenobetaine transport in via proton symport (ARSENBt2)
   Arsenobetaine [extracellular space] + H+ [extracellular space] <=> Arsenobetaine [cytosol] + H+ [cytosol]
   Genes: g.206745.CDS.3549

31. L-asparagine reversible transport via proton symport (ASNt2r)
   L-asparagine [extracellular space] + H+ [extracellular space] <=> L-asparagine [cytosol] + H+ [cytosol]

32. arsenite transport via diffusion (ASO3t)
   arsenite [extracellular space] <=> arsenite [cytosol]
   Genes: g.206745.CDS.762 or g.206745.CDS.828

33. Arsenate transport via permease (ASO4t)
   arsenate [extracellular space] <=> arsenate [cytosol]
   Genes: g.206745.CDS.828 or g.206745.CDS.762

34. L-aspartate reversible transport via proton symport (ASPt2r)
   L-aspartate(1-) [extracellular space] + H+ [extracellular space] <=> L-aspartate(1-) [cytosol] + H+ [cytosol]
   Genes: g.206745.CDS.4064 and unknown gene

35. Transport of (R)-3-hydroxybutanoate [extraorganism-cytosol](passive) (BHBtp)
   (R)-3-hydroxybutyrate [extracellular space] <=> (R)-3-hydroxybutyrate [cytosol]
   Genes: g.206745.CDS.2213

36. Biotin transport via ABC system (BTNabc)
   ATP [cytosol] + Biotin [extracellular space] + H2O [cytosol] => ADP [cytosol] + Biotin [cytosol] + H+ [cytosol] + phosphate [cytosol]
   Genes: g.206745.CDS.1156 or g.206745.CDS.547

37. butanesulfonate transport via ABC system (BUTSO3abc)
   ATP [cytosol] + butanesulfonate [extracellular space] + H2O [cytosol] => ADP [cytosol] + butanesulfonate [cytosol] + H+ [cytosol] + phosphate [cytosol]
   Genes: g.206745.CDS.339 and g.206745.CDS.487 and g.206745.CDS.545

38. Butyrate transport via proton symport (BUTt2)
   butyrate [extracellular space] + H+ [extracellular space] => butyrate [cytosol] + H+ [cytosol]

39. Calcium transport via proton antiport, irreversible (CAt4i)
   calcium(2+) [extracellular space] + H+ [cytosol] => calcium(2+) [cytosol] + H+ [extracellular space]
   Genes: g.206745.CDS.2378

40. Cob(1)alamin transport via ABC system (CBL1abc), EC 3.6.3.33
   ATP [cytosol] + Cob(I)alamin [extracellular space] + H2O [cytosol] => ADP [cytosol] + Cob(I)alamin [cytosol] + H+ [cytosol] + phosphate [cytosol]
   Genes: g.206745.CDS.661 and g.206745.CDS.464 and g.206745.CDS.760 and unknown gene

41. Cob(II)alamin transport via ABC system (CBL2abc)
   ATP [cytosol] + Cob(II)alamin [extracellular space] + H2O [cytosol] => ADP [cytosol] + Cob(II)alamin [cytosol] + H+ [cytosol] + phosphate [cytosol]
   Genes: g.206745.CDS.760 and g.206745.CDS.464 and g.206745.CDS.661

42. cadmium transport out via ABC system (CD2abc1), EC 3.6.3.3, 3.6.3.46
   ATP [cytosol] + Cadmium [cytosol] + H2O [cytosol] => ADP [cytosol] + Cadmium [extracellular space] + H+ [cytosol] + phosphate [cytosol]
   Genes: g.206745.CDS.1070 or g.206745.CDS.839

43. cellobiose transport via PEPPyr PTS (CELBpts)
   cellobiose [extracellular space] + Phosphoenolpyruvate [cytosol] => 6-Phospho-beta-D-glucosyl-(1,4)-D-glucose [cytosol] + pyruvate [cytosol]
   Genes: ((g.206745.CDS.4098 or g.206745.CDS.2953) and (g.206745.CDS.2773 or g.206745.CDS.2414 or g.206745.CDS.4089 or g.206745.CDS.2079)) or (g.206745.CDS.4035 or g.206745.CDS.2526)

44. L-cysteinylglycine transport via ABC system (CGLYabc)
   ATP [cytosol] + L-cysteinylglycine [extracellular space] + H2O [cytosol] => ADP [cytosol] + L-cysteinylglycine [cytosol] + H+ [cytosol] + phosphate [cytosol]
   Genes: (g.206745.CDS.1273 or g.206745.CDS.1750 or g.206745.CDS.1314) or (g.206745.CDS.1498 or g.206745.CDS.1855) or (g.206745.CDS.1800 or g.206745.CDS.1960 or g.206745.CDS.1113) or g.206745.CDS.1382 or (g.206745.CDS.1893 or g.206745.CDS.1252 or g.206745.CDS.1657)

45. choline transport via ABC system (CHLabc)
   ATP [cytosol] + Choline [extracellular space] + H2O [cytosol] => ADP [cytosol] + Choline [cytosol] + H+ [cytosol] + phosphate [cytosol]
   Genes: ((g.206745.CDS.414 or g.206745.CDS.920) and (g.206745.CDS.474 or g.206745.CDS.149) and g.206745.CDS.425 and (g.206745.CDS.736 or g.206745.CDS.42)) or g.206745.CDS.809

46. Choline ABC transport (CHOLabc)
   ATP [cytosol] + Choline sulfate [extracellular space] + H2O [cytosol] => ADP [cytosol] + Choline sulfate [cytosol] + H+ [cytosol] + phosphate [cytosol]
   Genes: (g.206745.CDS.425 and (g.206745.CDS.736 or g.206745.CDS.42) and (g.206745.CDS.474 or g.206745.CDS.149) and (g.206745.CDS.414 or g.206745.CDS.920)) or g.206745.CDS.809

47. citrate-ca2[c]:H+ symporter irreversible (CITCAti)
   calcium(2+) [extracellular space] + Citrate [extracellular space] + H+ [extracellular space] => calcium(2+) [cytosol] + Citrate [cytosol] + H+ [cytosol]
   Genes: g.206745.CDS.2290

48. Active Transport (r1088)
   Citrate [extracellular space] + H+ [extracellular space] <=> Citrate [cytosol] + H+ [cytosol]

49. CO2 Transporter via Diffusion (CO2t)
   CO2 [extracellular space] <=> CO2 [cytosol]
   Genes: unknown gene

50. cobalt transport in/out via permease (no H+) (COBALTt5)
   Co2+ [cytosol] <=> Co2+ [extracellular space]
   Genes: g.206745.CDS.2001

51. L-carnitine transport via ABC system (CRNabc)
   ATP [cytosol] + L-Carnitine [extracellular space] + H2O [cytosol] => ADP [cytosol] + L-Carnitine [cytosol] + H+ [cytosol] + phosphate [cytosol]
   Genes: (g.206745.CDS.920 or g.206745.CDS.414) and (g.206745.CDS.474 or g.206745.CDS.149) and g.206745.CDS.425 and (g.206745.CDS.736 or g.206745.CDS.42)

52. chromate transport out via proton antiport (CRO4t3)
   chromate [cytosol] + H+ [extracellular space] <=> chromate [extracellular space] + H+ [cytosol]
   Genes: g.206745.CDS.2305 or g.206745.CDS.2747

53. cytosine transport in via proton symport (CSNt2)
   cytosine [extracellular space] + H+ [extracellular space] => cytosine [cytosol] + H+ [cytosol]
   Genes: g.206745.CDS.2097 or g.206745.CDS.2438

54. Crotono-betaine ABC transport (CTBTabc)
   ATP [cytosol] + crotonobetaine [extracellular space] + H2O [cytosol] => ADP [cytosol] + crotonobetaine [cytosol] + H+ [cytosol] + phosphate [cytosol]
   Genes: g.206745.CDS.4174 and g.206745.CDS.4166 and g.206745.CDS.4147

55. L-cysteine reversible transport via proton symport (CYSt2r)
   L-cysteine [extracellular space] + H+ [extracellular space] <=> L-cysteine [cytosol] + H+ [cytosol]

56. Cytidine Transport in via Proton Symport, Reversible (CYTDt2r)
   Cytidine [extracellular space] + H+ [extracellular space] <=> Cytidine [cytosol] + H+ [cytosol]
   Genes: g.206745.CDS.2659 or g.206745.CDS.2359 or g.206745.CDS.12

57. deoxyadenosine transport in via proton symport reversible (DADNt2r)
   2-deoxyadenosine [extracellular space] + H+ [extracellular space] <=> 2-deoxyadenosine [cytosol] + H+ [cytosol]
   Genes: (g.206745.CDS.2359 or g.206745.CDS.12 or g.206745.CDS.2659) and unknown gene

58. D-Alanine Transport via Proton Symport (DALAt2r)
   D-alanine [extracellular space] + H+ [extracellular space] <=> D-alanine [cytosol] + H+ [cytosol]
   Genes: (g.206745.CDS.3019 or g.206745.CDS.461 or g.206745.CDS.3027) or (unknown gene and (g.206745.CDS.3027 or g.206745.CDS.461 or g.206745.CDS.3019))

59. deoxycytidine transport in via proton symport reversible (DCYTt2r)
   Deoxycytidine [extracellular space] + H+ [extracellular space] <=> Deoxycytidine [cytosol] + H+ [cytosol]
   Genes: g.206745.CDS.2359 or g.206745.CDS.12 or g.206745.CDS.2659

60. 2-dehydro-3-deoxy-D-gluconate transport via proton symport, reversible (DDGLCNt2r)
   2-Dehydro-3-deoxy-D-gluconate [extracellular space] + H+ [extracellular space] <=> 2-Dehydro-3-deoxy-D-gluconate [cytosol] + H+ [cytosol]
   Genes: g.206745.CDS.2064

61. deoxyguanosine transport in via proton symport (DGSNt2)
   Deoxyguanosine [extracellular space] + H+ [extracellular space] => Deoxyguanosine [cytosol] + H+ [cytosol]
   Genes: g.206745.CDS.2359 or g.206745.CDS.12 or g.206745.CDS.2659

62. deoxyinosine transport in via proton symport (DINSt2)
   Deoxyinosine [extracellular space] + H+ [extracellular space] => Deoxyinosine [cytosol] + H+ [cytosol]
   Genes: g.206745.CDS.2359 or g.206745.CDS.12 or g.206745.CDS.2659

63. Deoxyribose transport via ABC system (DRIBabc)
   ATP [cytosol] + 2-deoxy-D-ribose [extracellular space] + H2O [cytosol] => ADP [cytosol] + 2-deoxy-D-ribose [cytosol] + H+ [cytosol] + phosphate [cytosol]
   Genes: g.206745.CDS.521 and g.206745.CDS.88 and g.206745.CDS.87 and g.206745.CDS.232

64. d_Serine transport via proton symport (DSERt2r)
   H+ [extracellular space] + D-serine [extracellular space] <=> H+ [cytosol] + D-serine [cytosol]
   Genes: g.206745.CDS.3019 or g.206745.CDS.461 or g.206745.CDS.3027

65. deoxyuridine transport in via proton symport (DURIt2)
   Deoxyuridine [extracellular space] + H+ [extracellular space] => Deoxyuridine [cytosol] + H+ [cytosol]
   Genes: g.206745.CDS.2359 or g.206745.CDS.12 or g.206745.CDS.2659

66. Ethanolamine transport in via proton symport (ETHAt2)
   etha [extracellular space] + H+ [extracellular space] => Ethanolamine [cytosol] + H+ [cytosol]
   Genes: g.206745.CDS.2954

67. ethanesulfonate transport via ABC system (ETHSO3abc)
   ATP [cytosol] + ethanesulfonate [extracellular space] + H2O [cytosol] => ADP [cytosol] + ethanesulfonate [cytosol] + H+ [cytosol] + phosphate [cytosol]
   Genes: g.206745.CDS.487 and g.206745.CDS.339 and g.206745.CDS.545

68. Ethanol Reversible Transport (ETOHt)
   ethanol [extracellular space] <=> ethanol [cytosol]

69. iron (II) transport via ABC system (FE2abc)
   ATP [cytosol] + Fe2+ [extracellular space] + H2O [cytosol] => ADP [cytosol] + Fe2+ [cytosol] + H+ [cytosol] + phosphate [cytosol]

70. Fe2 NAD oxidoreductase (FE2DH)
   2 Fe2+ + H+ + NAD+ <=> 2 Fe3+ + NADH  (cytosol)
   Genes: g.206745.CDS.912 or g.206745.CDS.3976

71. iron (III) transport via ABC system (FE3abc), EC 3.6.3.30
   ATP [cytosol] + Fe3+ [extracellular space] + H2O [cytosol] => ADP [cytosol] + Fe3+ [cytosol] + H+ [cytosol] + phosphate [cytosol]
   Genes: unknown gene

72. iron III transport (FE3t4)
   Fe3+ [extracellular space] => Fe3+ [cytosol]
   Genes: (g.206745.CDS.2399 or g.206745.CDS.2021) and g.206745.CDS.2085

73. Ferrichrome transport via ABC module (FECRMabc)
   ATP [cytosol] + Ferrichrome [extracellular space] + H2O [cytosol] => ADP [cytosol] + Ferrichrome [cytosol] + H+ [cytosol] + phosphate [cytosol]
   Genes: (g.206745.CDS.924 and g.206745.CDS.43) or (g.206745.CDS.683 or g.206745.CDS.1271)

74. iron (III) dicitrate transport via ABC system (FEDCabc)
   ATP [cytosol] + 2 Citrate [extracellular space] + Fe3+ [extracellular space] + H2O [cytosol] => ADP [cytosol] + 2 Citrate [cytosol] + Fe3+ [cytosol] + H+ [cytosol] + phosphate [cytosol]
   Genes: g.206745.CDS.2191

75. formate transport in via proton symport (FORt2r)
   Formate [extracellular space] + H+ [extracellular space] <=> Formate [cytosol] + H+ [cytosol]
   Genes: g.206745.CDS.3342

76. D-fructose transport via PEP:Pyr PTS (FRUpts)
   D-Fructose [extracellular space] + Phosphoenolpyruvate [cytosol] => D-Fructose 1-phosphate [cytosol] + pyruvate [cytosol]
   Genes: ((g.206745.CDS.1969 or g.206745.CDS.3577) and g.206745.CDS.1207 and (g.206745.CDS.1969 or g.206745.CDS.3578) and (g.206745.CDS.1831 or g.206745.CDS.3297) and (g.206745.CDS.1969 or g.206745.CDS.3336)) or g.206745.CDS.3458

77. fumarate reversible transport via symport (FUMt2r)
   Fumarate [extracellular space] + H+ [extracellular space] <=> Fumarate [cytosol] + H+ [cytosol]
   Genes: g.206745.CDS.3262

78. galactarate transport in via proton symport (GALACt)
   D-Galactarate [extracellular space] + H+ [extracellular space] <=> D-Galactarate [cytosol] + H+ [cytosol]
   Genes: g.206745.CDS.4041

79. Galactitol transport via PEP:Pyr PTS (GALTpts)
   galactitol [extracellular space] + Phosphoenolpyruvate [cytosol] => Galactitol 1-phosphate [cytosol] + pyruvate [cytosol]
   Genes: unknown gene and (g.206745.CDS.1831 or g.206745.CDS.3297) and g.206745.CDS.1207 and unknown genes

80. galacturonate transport in via proton symport (GALURt2r)
   D-Galacturonate [cytosol] + H+ [cytosol] <=> D-Galacturonate [extracellular space] + H+ [extracellular space]
   Genes: g.206745.CDS.1313

81. D-galactose transport via ABC system (GALabc), EC 3.6.3.17
   ATP [cytosol] + D-Galactose [extracellular space] + H2O [cytosol] => ADP [cytosol] + D-Galactose [cytosol] + H+ [cytosol] + phosphate [cytosol]

82. D-Galactose Transport via Proton Symport (GALt2_2)
   D-Galactose [extracellular space] + 2 H+ [extracellular space] <=> D-Galactose [cytosol] + 2 H+ [cytosol]
   Genes: g.206745.CDS.947

83. D-glucosamine transport via PEP:Pyr PTS (GAMpts)
   D-Glucosamine [extracellular space] + Phosphoenolpyruvate [cytosol] => D-Glucosamine 6-phosphate [cytosol] + pyruvate [cytosol]
   Genes: (g.206745.CDS.1831 or g.206745.CDS.3297) and g.206745.CDS.1207

84. gbbtn[c] ABC transport (GBBTNabc)
   ATP [cytosol] + gamma-butyrobetaine [extracellular space] + H2O [cytosol] => ADP [cytosol] + gamma-butyrobetaine [cytosol] + H+ [cytosol] + phosphate [cytosol]
   Genes: g.206745.CDS.4147 and g.206745.CDS.4166 and g.206745.CDS.4174

85. Glycoaldehydye reversible transport (GCALDt)
   glycolaldehyde [extracellular space] <=> glycolaldehyde [cytosol]

86. D-gluconate transport via proton symport, reversible (GLCNt2r)
   D-gluconate [extracellular space] + H+ [extracellular space] <=> D-gluconate [cytosol] + H+ [cytosol]
   Genes: g.206745.CDS.2714 or g.206745.CDS.1032 or g.206745.CDS.2941

87. glucarate transport in via proton symport (GLCRt2)
   D-glucarate(2-) [extracellular space] + H+ [extracellular space] <=> D-glucarate(2-) [cytosol] + H+ [cytosol]
   Genes: g.206745.CDS.4041

88. glucuronate transport in via proton symport (GLCURt2r)
   D-glucuronate [extracellular space] + H+ [extracellular space] <=> D-glucuronate [cytosol] + H+ [cytosol]
   Genes: g.206745.CDS.1313

89. D-glucose transport via ABC system (GLCabc), EC 3.6.3.17
   ATP [cytosol] + D-glucose [extracellular space] + H2O [cytosol] => ADP [cytosol] + D-glucose [cytosol] + H+ [cytosol] + phosphate [cytosol]
   Genes: (g.206745.CDS.3527 and g.206745.CDS.3949 and g.206745.CDS.3047) or (g.206745.CDS.2627 or g.206745.CDS.689)

90. D-glucose transport via PEP:Pyr PTS (GLCpts)
   D-glucose [extracellular space] + Phosphoenolpyruvate [cytosol] => D-Glucose 6-phosphate [cytosol] + pyruvate [cytosol]
   Genes: ((g.206745.CDS.4086 or g.206745.CDS.1992) and (g.206745.CDS.1992 or g.206745.CDS.4086) and (g.206745.CDS.2436 or g.206745.CDS.1992 or g.206745.CDS.4086)) or ((g.206745.CDS.1831 or g.206745.CDS.3297) and (g.206745.CDS.1992 or g.206745.CDS.4086) and g.206745.CDS.1207 and (g.206745.CDS.1992 or g.206745.CDS.4086) and (g.206745.CDS.4086 or g.206745.CDS.2436 or g.206745.CDS.1992)) or (g.206745.CDS.2976 and g.206745.CDS.2976)

91. D-glucose transport in via proton symport (GLCt2)
   D-glucose [extracellular space] + H+ [extracellular space] => D-glucose [cytosol] + H+ [cytosol]
   Genes: g.206745.CDS.1196

92. L-glutamine transport via ABC system (GLNabc), EC 3.6.3.21
   ATP [cytosol] + L-glutamine [extracellular space] + H2O [cytosol] => ADP [cytosol] + L-glutamine [cytosol] + H+ [cytosol] + phosphate [cytosol]
   Genes: g.206745.CDS.2268 and unknown genes

93. L-glutamine reversible transport via proton symport (GLNt2r)
   L-glutamine [extracellular space] + H+ [extracellular space] <=> L-glutamine [cytosol] + H+ [cytosol]

94. Transport of L-Glutamine  via Sodium Symport, Reversible (GLNt4)
   L-glutamine [extracellular space] + Sodium [extracellular space] => L-glutamine [cytosol] + Sodium [cytosol]
   Genes: g.206745.CDS.4038

95. L-glutamate transport via proton symport, reversible (GLUt2r)
   L-glutamate(1-) [extracellular space] + H+ [extracellular space] <=> L-glutamate(1-) [cytosol] + H+ [cytosol]
   Genes: g.206745.CDS.3571 or g.206745.CDS.1900 or g.206745.CDS.4064

96. Glycyl-L-asparagine transport via ABC system (GLYASNabc)
   ATP [cytosol] + Glycyl-L-asparagine [extracellular space] + H2O [cytosol] => ADP [cytosol] + Glycyl-L-asparagine [cytosol] + H+ [cytosol] + phosphate [cytosol]
   Genes: (g.206745.CDS.1273 or g.206745.CDS.1750 or g.206745.CDS.1314) or (g.206745.CDS.1855 or g.206745.CDS.1498) or (g.206745.CDS.1800 or g.206745.CDS.1960 or g.206745.CDS.1113) or g.206745.CDS.1382 or (g.206745.CDS.1657 or g.206745.CDS.1252 or g.206745.CDS.1893)

97. Glycyl-L-aspartate transport via ABC system (GLYASPabc)
   ATP [cytosol] + Glycyl-L-aspartate [extracellular space] + H2O [cytosol] => ADP [cytosol] + Glycyl-L-aspartate [cytosol] + H+ [cytosol] + phosphate [cytosol]
   Genes: (g.206745.CDS.1750 or g.206745.CDS.1314 or g.206745.CDS.1273) or (g.206745.CDS.1855 or g.206745.CDS.1498) or (g.206745.CDS.1960 or g.206745.CDS.1113 or g.206745.CDS.1800) or g.206745.CDS.1382 or (g.206745.CDS.1252 or g.206745.CDS.1657 or g.206745.CDS.1893)

98. Glycine betaine transport via ABC system (GLYBabc)
   ATP [cytosol] + glycine betaine [extracellular space] + H2O [cytosol] => ADP [cytosol] + glycine betaine [cytosol] + H+ [cytosol] + phosphate [cytosol]
   Genes: (g.206745.CDS.4174 and g.206745.CDS.4166 and g.206745.CDS.4147) or g.206745.CDS.4166

99. Glycine betaine transport via proton symport, reversible (GLYBt2r)
   glycine betaine [extracellular space] + H+ [extracellular space] <=> glycine betaine [cytosol] + H+ [cytosol]
   Genes: g.206745.CDS.3549

100. glycerol-3-phosphate transport in via proton symport (GLYC3Pt)
   Glycerol 3-phosphate [extracellular space] + H+ [extracellular space] <=> Glycerol 3-phosphate [cytosol] + H+ [cytosol]
   Genes: g.206745.CDS.4057

101. Gly-Cys ABC transporter (GLYCYSabc)
   ATP [cytosol] + Gly-Cys [extracellular space] + H2O [cytosol] => ADP [cytosol] + Gly-Cys [cytosol] + H+ [cytosol] + phosphate [cytosol]
   Genes: (g.206745.CDS.1273 or g.206745.CDS.1750 or g.206745.CDS.1314) or (g.206745.CDS.1498 or g.206745.CDS.1855) or (g.206745.CDS.1113 or g.206745.CDS.1960 or g.206745.CDS.1800) or g.206745.CDS.1382 or (g.206745.CDS.1893 or g.206745.CDS.1252 or g.206745.CDS.1657)

102. Glycerol Transport via Channel (GLYCt)
   Glycerol [cytosol] <=> Glycerol [extracellular space]
   Genes: g.206745.CDS.678

103. Glycyl-L-glutamine transport via ABC system (GLYGLNabc)
   ATP [cytosol] + Glycyl-L-glutamine [extracellular space] + H2O [cytosol] => ADP [cytosol] + Glycyl-L-glutamine [cytosol] + H+ [cytosol] + phosphate [cytosol]
   Genes: (g.206745.CDS.1314 or g.206745.CDS.1750 or g.206745.CDS.1273) or (g.206745.CDS.1855 or g.206745.CDS.1498) or (g.206745.CDS.1960 or g.206745.CDS.1113 or g.206745.CDS.1800) or g.206745.CDS.1382 or (g.206745.CDS.1657 or g.206745.CDS.1252 or g.206745.CDS.1893)

104. Glycyl-L-glutamate transport via ABC system (GLYGLUabc)
   ATP [cytosol] + Glycyl-L-glutamate [extracellular space] + H2O [cytosol] => ADP [cytosol] + Glycyl-L-glutamate [cytosol] + H+ [cytosol] + phosphate [cytosol]
   Genes: (g.206745.CDS.1750 or g.206745.CDS.1314 or g.206745.CDS.1273) or (g.206745.CDS.1498 or g.206745.CDS.1855) or (g.206745.CDS.1800 or g.206745.CDS.1113 or g.206745.CDS.1960) or g.206745.CDS.1382 or (g.206745.CDS.1893 or g.206745.CDS.1252 or g.206745.CDS.1657)